Path2Models BMID000000142838: Lipopolysaccharide biosynthesis
Organism: Neisseria meningitidis serogroup A (strain WUE 2594)
17 reactions and 15 genes.
The model assigns no subsystems; reactions are grouped by the KEGG pathway of their KEGG reaction, so a group may be only a fragment of its pathway. Arrows are two-way because the pipeline did not curate directions.

1. D-glycero-beta-D-manno-heptose-7-phosphate aldose-ketose-isomerase, EC 5.3.1.28
   sedoheptulose 7-phosphate(2-) ⇌ D-glycero-beta-D-manno-heptose 7-phosphate  (intracellular)
   Genes: NMAA_0069

2. D-glycero-beta-D-manno-heptose 1,7-bisphosphate 7-phosphohydrolase, EC 3.1.3.82
   D-glycero-beta-D-manno-heptose 1,7-bisphosphate + H2O ⇌ D-glycero-beta-D-manno-heptose 1-phosphate + phosphate  (intracellular)
   Genes: NMAA_0121

3. R05146, EC 2.3.1.-
   (KDO)2-(lauroyl)-lipid IVA + holo-[acyl-carrier protein] ⇌ a dodecanoyl-[acp] + (KDO)2-lipid IVA  (intracellular)
   Genes: NMAA_0342 or NMAA_1131

4. CMP-3-deoxy-D-manno-oct-2-ulosonate:(KDO)-lipid IVA 3-deoxy-D-manno-oct-2-ulosonate transferase, EC 2.4.99.13
   H(+) + CMP + (KDO)2-lipid IVA ⇌ (KDO)-lipid IVA + CMP-3-deoxy-D-manno-octulosonate  (intracellular)
   Genes: NMAA_0014

5. CTP:3-deoxy-D-manno-octulosonate cytidylyltransferase, EC 2.7.7.38
   H(+) + diphosphate(3-) + CMP-3-deoxy-D-manno-octulosonate ⇌ CTP(3-) + 3-deoxy-D-manno-octulosonate  (intracellular)
   Genes: NMAA_0511

6. 3-Deoxy-D-manno-octulosonate-8-phosphate 8-phosphohydrolase, EC 3.1.3.45
   phosphate + 3-deoxy-D-manno-octulosonate ⇌ 8-phosphonato-3-deoxy-D-manno-oct-2-ulosonate(3-) + H2O  (intracellular)
   Genes: NMAA_1576

7. phosphoenolpyruvate:D-arabinose-5-phosphate C-(1-carboxyvinyl)transferase (phosphate-hydrolysing, 2-carboxy-2-oxoethyl-forming), EC 2.5.1.55, 4.1.2.16
   D-arabinose 5-phosphate + H2O + phosphoenolpyruvate ⇌ 8-phosphonato-3-deoxy-D-manno-oct-2-ulosonate(3-) + phosphate  (intracellular)
   Genes: NMAA_1016

8. CMP-3-deoxy-D-manno-oct-2-ulosonate:lipid IVA 3-deoxy-D-manno-oct-2-ulosonate transferase, EC 2.4.99.12
   H(+) + (KDO)-lipid IVA + CMP ⇌ lipid IVA(4-) + CMP-3-deoxy-D-manno-octulosonate  (intracellular)
   Genes: NMAA_0014

9. ATP:2,3,2',3'-tetrakis(3-hydroxytetradecanoyl)-D-glucosaminyl-beta-D-1,6-glucosaminyl-alpha-phosphate 4-O'-phosphotransferase, EC 2.7.1.130
   H(+) + lipid IVA(4-) + ADP ⇌ lipid A disaccharide + ATP  (intracellular)
   Genes: NMAA_0508

10. UDP-2,3-bis(3-hydroxytetradecanoyl)glucosamine:2,3-bis-(3-hydroxytetradecanoyl)-alpha-D-glucosaminyl-1-phosphate 2,3-bis(3-hydroxytetradecanoyl)-glucosaminyltransferase, EC 2.4.1.182
   H(+) + lipid A disaccharide + UDP ⇌ UDP-2,3-bis(3-hydroxytetradecanoyl)-D-glucosamine(2-) + lipid X(2-)  (intracellular)
   Genes: NMAA_1780

11. UDP-2,3-bis[(3R)-3-hydroxymyristoyl]-alpha-D-glucosamine 2,3-bis[(3R)-3-hydroxymyristoyl]-beta-D-glucosaminyl 1-phosphate phosphohydrolase, EC 3.6.1.54
   2 H(+) + lipid X(2-) + UMP(2-) ⇌ UDP-2,3-bis(3-hydroxytetradecanoyl)-D-glucosamine(2-) + H2O  (intracellular)
   Genes: NMAA_0387

12. (3R)-3-hydroxymyristoyl-[acyl-carrier protein]:UDP-3-O-[(3R)-3-hydroxymyristoyl]-alpha-D-glucosamine N-acetyltransferase, EC 2.3.1.191
   UDP-2,3-bis(3-hydroxytetradecanoyl)-D-glucosamine(2-) + holo-[acyl-carrier protein] ⇌ (3R)-3-Hydroxytetradecanoyl-[acyl-carrier protein] + UDP-3-O-[(3R)-3-hydroxytetradecanoyl]-D-glucosamine(1-)  (intracellular)
   Genes: NMAA_1798

13. (R)-3-Hydroxytetradecanoly-[acyl-carrier-protein]:UDP-N-acetyl-glucosamine 3-O-(3-hydroxytetradecanoyl)transferase, EC 2.3.1.129
   UDP-3-O-[(3R)-3-hydroxytetradecanoyl]-N-acetyl-alpha-D-glucosamine + holo-[acyl-carrier protein] ⇌ (3R)-3-Hydroxytetradecanoyl-[acyl-carrier protein] + UDP-N-acetyl-alpha-D-glucosamine(2-)  (intracellular)
   Genes: NMAA_1801

14. UDP-3-O-[(3R)-3-hydroxymyristoyl]-N-acetylglucosamine amidohydrolase, EC 3.5.1.108
   H2O + UDP-3-O-[(3R)-3-hydroxytetradecanoyl]-N-acetyl-alpha-D-glucosamine ⇌ UDP-3-O-[(3R)-3-hydroxytetradecanoyl]-D-glucosamine(1-) + acetate  (intracellular)
   Genes: NMAA_0016

15. ADP-D-glycero-D-manno-heptose 6-epimerase, EC 5.1.3.20
   ADP-D-glycero-D-manno-heptose(2-) ⇌ ADP-L-glycero-beta-D-manno-heptose  (intracellular)
   Genes: NMAA_0656

16. D-glycero-alpha-D-manno-heptose 1,7-bisphosphate 7-phosphohydrolase, EC 3.1.3.83
   H2O + D-glycero-alpha-D-manno-heptose 1,7-bisphosphate ⇌ D-glycero-alpha-D-manno-heptose 1-phosphate + phosphate  (intracellular)
   Genes: NMAA_0121

17. D-glycero-alpha-D-manno-heptose 7-phosphate aldose-ketose-isomerase, EC 5.3.1.28
   sedoheptulose 7-phosphate(2-) ⇌ D-glycero-alpha-D-manno-heptose 7-phosphate  (intracellular)
   Genes: NMAA_0069